Exchange and demand reactions in Desulfurella acetivorans A63
Subsystem of KBase model GCF_000517565.1, a genome-scale metabolic model of Desulfurella acetivorans A63. It holds 40 reactions.

Boundary reactions, extracellular space, leaves the system: Arsenate; CO2; Vitamin B12r; Butyrate; Nitrate; L-Isoleucine; Hg2+; L-Lactate; Nitrite; Acetoacetate; L-Leucine; L-Glutamine; L-Valine; Cd2+; Arsenite; Cbl; Vitamin B12; Pb.
Boundary reactions, extracellular space, both ways: Fe2+; Co2+; Mg; Cl-; Zn2+; Mn2+; fe3; D-Glucose; NH3; Ni2+; Na+; Phosphate; Ca2+; K+; O2; H+; H2O; Cu2+; Sulfate.
Boundary reactions, cytosol, leaves the system: glycogen(n-1); S-Adenosyl-4-methylthio-2-oxobutanoate; Biomass.